One subsystem of Lactobacillus sanfranciscensis TMW 1.1304 (Tjmoutinho/Lactobacillus), a genome-scale metabolic model of Fructilactobacillus sanfranciscensis TMW 1.1304: 4 reactions and 3 genes.
The model file names no subsystems; reactions are grouped by the subsystem or pathway that their identifiers have in BiGG, VMH, KEGG or MetaCyc, so a group may be only a fragment of its pathway.

reaction | equation | compartment | EC | gene rule | PMID
L-cysteinylglycine dipeptidase | H2O + Cys-Gly ⇌ Glycine + L-Cysteine | cytosol | 3.4.11.1, 3.4.11.2, 3.4.11.23 | 714313_._3_._peg_._270 | -
glutathione gamma-glutamylaminopeptidase | L-Glutamate + Cys-Gly → H2O + GSH | cytosol | 2.3.2.2, 3.4.19.13 | - | -
Glutathione:hydrogen-peroxide oxidoreductase | H2O2 + 2 GSH → 2 H2O + Oxidized glutathione | cytosol | 1.11.1.9 | 714313_._3_._peg_._955 or 714313_._3_._peg_._955 | -
Thiosulfate:thiol sulfurtransferase | 2 GSH + H2S2O3 ⇌ H+ + Sulfite + Oxidized glutathione + H2S | cytosol | 2.8.1.3 | 714313_._3_._peg_._975 | -

Subsystem: Glutathione metabolism